One subsystem of AGORA2 Helicobacter pylori GAM250AFi, a genome-scale metabolic model of Helicobacter pylori GAM250AFi, version 2.01: 4 reactions and 6 genes.
Reactions are grouped by the subsystem they have in other AGORA2 strains.

1. Retinol Dehydrogenase (All-Trans), EC 1.1.1.1, 1.1.1.105
   Nicotinamide adenine dinucleotide + All-trans-Retinol <=> proton + Nicotinamide adenine dinucleotide - reduced + All-trans-Retinal  (cytoplasm)
   Genes: WP_025448456.1 or HMPREF1411_RS02925 or HMPREF1411_RS06055

2. Retinol Isomerase (11-Cis), EC 5.2.1.7
   All-trans-Retinol <=> 11-cis-retinol  (cytoplasm)
   Genes: WP_001949762.1

3. Long-Chain-Alcohol O-Fatty-Acyltransferase, EC 2.3.1.75, 2.3.1.76, 2.3.1.135
   Palmitoyl-CoA (n-C16:0CoA) + 11-cis-retinol <=> 11-Cis-Retinyl-Palmitate + Coenzyme A  (cytoplasm)
   Genes: HMPREF1411_RS08620 or WP_025448429.1

4. Acyl-CoA:retinol O-acyltransferase
   Acyl coenzyme A + All-trans-Retinol <=> Retinyl Ester + Coenzyme A + proton  (cytoplasm)
   Genes: HMPREF1411_RS08620 or WP_025448429.1

Genes: HMPREF1411_RS08620, WP_025448429.1, WP_025448456.1, HMPREF1411_RS02925, HMPREF1411_RS06055, WP_001949762.1

Subsystem: Vitamin A metabolism